Citrate cycle (TCA cycle) in an organism that the file does not name
Subsystem of halo_keggmodel_40 (Halo-GEM), a genome-scale metabolic model of an organism that the file does not name. It holds 17 reactions and 35 genes.

1. (S)-malate:NAD+ oxidoreductase, EC 1.1.1.37, 1.1.1.299
   NAD+ + (S)-Malate <-> NADH + Oxaloacetate + H+  (system)
   Genes: g0610
   Note: Included by getKEGGModelFromOrganism (using HMMs)

2. ATP:oxaloacetate carboxy-lyase (transphosphorylating;phosphoenolpyruvate-forming), EC 4.1.1.49
   ATP + Oxaloacetate <-> ADP + CO2 + Phosphoenolpyruvate  (system)
   Genes: g0618
   Note: Included by getKEGGModelFromOrganism (using HMMs)

3. Pyruvate:carbon-dioxide ligase (ADP-forming), EC 6.4.1.1
   ATP + Pyruvate + HCO3- <-> ADP + Orthophosphate + Oxaloacetate  (system)
   Genes: g2704 or g0079
   Note: Included by getKEGGModelFromOrganism (using HMMs)

4. acetyl-CoA:oxaloacetate C-acetyltransferase (thioester-hydrolysing), EC 2.3.3.1, 2.3.3.3, 2.3.3.16
   CoA + Citrate <-> H2O + Acetyl-CoA + Oxaloacetate  (system)
   Genes: g3026
   Note: Included by getKEGGModelFromOrganism (using HMMs)

5. acetyl-CoA:enzyme N6-(dihydrolipoyl)lysine S-acetyltransferase, EC 2.3.1.12
   Acetyl-CoA + Enzyme N6-(dihydrolipoyl)lysine <-> CoA + [Dihydrolipoyllysine-residue acetyltransferase] S-acetyldihydrolipoyllysine  (system)
   Genes: g3360 or g1137
   Note: Included by getKEGGModelFromOrganism (using HMMs)

6. 2-(alpha-Hydroxyethyl)thiamine diphosphate:lipoamide, EC 1.2.4.1
   2-(alpha-Hydroxyethyl)thiamine diphosphate + Enzyme N6-(lipoyl)lysine <-> Thiamin diphosphate + [Dihydrolipoyllysine-residue acetyltransferase] S-acetyldihydrolipoyllysine  (system)
   Genes: g1140 or g1139 or g3364 or g1138 or g3362 or g3366 or g3363 or g1142 or g1141
   Note: Included by getKEGGModelFromOrganism (using HMMs)

7. pyruvate:thiamin diphosphate acetaldehydetransferase (decarboxylating), EC 1.2.4.1, 2.2.1.6, 4.1.1.1
   Pyruvate + Thiamin diphosphate -> CO2 + 2-(alpha-Hydroxyethyl)thiamine diphosphate  (system)
   Genes: g1284 or g1140 or g1139 or g3364 or g1138 or g3362 or g3366 or g3363 or g1142 or g1141 or g1283
   Note: Included by getKEGGModelFromOrganism (using HMMs)

8. 2-Oxoglutarate:Thiamin diphosphate 2-oxidoreductase(decarboxylating, EC 1.2.4.2
   2-Oxoglutarate + Thiamin diphosphate -> CO2 + 3-Carboxy-1-hydroxypropyl-ThPP  (system)
   Genes: g3031
   Note: Included by getKEGGModelFromOrganism (using HMMs)

9. 3-Carboxy-1-hydroxypropyl-ThPP:lipoamde, EC 1.2.4.2
   3-Carboxy-1-hydroxypropyl-ThPP + Enzyme N6-(lipoyl)lysine -> Thiamin diphosphate + [Dihydrolipoyllysine-residue succinyltransferase] S-succinyldihydrolipoyllysine  (system)
   Genes: g3031
   Note: Included by getKEGGModelFromOrganism (using HMMs)

10. succinyl-CoA:enzyme N6-(dihydrolipoyl)lysine S-succinyltransferase, EC 2.3.1.61
   Succinyl-CoA + Enzyme N6-(dihydrolipoyl)lysine <-> CoA + [Dihydrolipoyllysine-residue succinyltransferase] S-succinyldihydrolipoyllysine  (system)
   Genes: g3032
   Note: Included by getKEGGModelFromOrganism (using HMMs)

11. Succinate:CoA ligase (ADP-forming), EC 6.2.1.5
   ATP + CoA + Succinate <-> ADP + Orthophosphate + Succinyl-CoA  (system)
   Genes: g3035 or g3034
   Note: Included by getKEGGModelFromOrganism (using HMMs)

12. isocitrate:NAD+ oxidoreductase (decarboxylating), EC 1.1.1.41, 1.1.1.286
   NAD+ + Isocitrate <-> NADH + CO2 + 2-Oxoglutarate + H+  (system)
   Genes: g1020
   Note: Included by getKEGGModelFromOrganism (using HMMs)

13. (S)-malate hydro-lyase (fumarate-forming), EC 4.2.1.2
   (S)-Malate <-> H2O + Fumarate  (system)
   Genes: g3905 or g3660
   Note: Included by getKEGGModelFromOrganism (using HMMs)

14. succinate:quinone oxidoreductase, EC 1.3.5.1, 1.3.5.4
   Succinate + Quinone <-> Fumarate + Hydroquinone (C15603)  (system)
   Genes: g3029 or g0137 or g3030 or g0136
   Note: Included by getKEGGModelFromOrganism (using HMMs)

15. citrate hydro-lyase (cis-aconitate-forming), EC 4.2.1.3
   Citrate <-> H2O + cis-Aconitate  (system)
   Genes: g1297 or g3230 or g3689 or g3688
   Note: Included by getKEGGModelFromOrganism (using HMMs)

16. isocitrate hydro-lyase (cis-aconitate-forming), EC 4.2.1.3
   Isocitrate <-> H2O + cis-Aconitate  (system)
   Genes: g1297 or g3230 or g3689 or g3688
   Note: Included by getKEGGModelFromOrganism (using HMMs)

17. enzyme N6-(dihydrolipoyl)lysine:NAD+ oxidoreductase, EC 1.8.1.4
   NAD+ + Enzyme N6-(dihydrolipoyl)lysine <-> NADH + H+ + Enzyme N6-(lipoyl)lysine  (system)
   Genes: g3033 or g2494
   Note: Included by getKEGGModelFromOrganism (using HMMs)